AGORA2 Enterococcus faecium Aus0004: Bile acid metabolism
Organism: Enterococcus faecium Aus0004
7 reactions and 16 genes.

1. 7alpha,12alpha-dihydroxy-3-oxochol-4-enoate hydro-lyase (DHOCEHL)
   7alpha,12alpha-Dihydroxy-3-oxochol-4-enoate <=> H2O + 12alpha-Hydroxy-3-oxochola-4,6-dienoate  (cytosol)
   Genes: eno

2. Glycochenodeoxycholate hydrolysis by bile salt hydrolase (EC 3.5.1.24) (GCDCHOLBHSe)
   glycochenodeoxycholate + H2O => chenodeoxycholate + Glycine + H+  (extracellular space)
   Genes: 1155766.14.1824.peg or 1155766.14.1827.peg or 1155766.14.1954.peg

3. Glycocholate hydrolysis by bile salt hydrolase (EC 3.5.1.24) (GCHOLBHSe)
   glycocholate + H2O => Cholate + Glycine + H+  (extracellular space)
   Genes: 1155766.14.1824.peg or 1155766.14.1827.peg or 1155766.14.1954.peg

4. Glycodeoxycholate hydrolysis by bile salt hydrolase (EC 3.5.1.24) (GDCABSHe)
   Glycodeoxycholic Acid + H2O => deoxycholic acid + Glycine + H+  (extracellular space)
   Genes: WP_014386999.1_B or EFAU004_RS08030 or EFAU004_RS05580 or WP_002321826.1 or EFAU004_RS10585 or E6A31_RS06155 or WP_002303477.1 or WP_002294831.1 or WP_014386999.1_A or WP_014387035.1 or E6A31_RS09355 or E6A31_RS05555

5. Taurochenodeoxycholate hydrolysis by bile salt hydrolase (EC 3.5.1.24, EC 3.5.1.74) (TCDCHOLBHSe)
   H2O + taurochenodeoxycholate => chenodeoxycholate + H+ + Taurine  (extracellular space)
   Genes: 1155766.14.1824.peg or 1155766.14.1827.peg or 1155766.14.1954.peg

6. Taurocholate hydrolysis by bile salt hydrolase (EC 3.5.1.24) (TCHOLBHSe)
   H2O + taurocholate => Cholate + H+ + Taurine  (extracellular space)
   Genes: 1155766.14.1824.peg or 1155766.14.1827.peg or 1155766.14.1954.peg

7. Taurodeoxycholate hydrolysis by bile salt hydrolase (EC 3.5.1.24) (TDCABSHe)
   H2O + Taurodeoxycholic acid => deoxycholic acid + Taurine  (extracellular space)
   Genes: E6A31_RS05555 or WP_014387035.1 or E6A31_RS09355 or WP_002294831.1 or WP_014386999.1_A or EFAU004_RS10585 or WP_002303477.1 or E6A31_RS06155 or WP_002321826.1 or EFAU004_RS05580 or WP_014386999.1_B or EFAU004_RS08030

Genes: eno, 1155766.14.1824.peg, 1155766.14.1827.peg, 1155766.14.1954.peg, WP_014386999.1_B, EFAU004_RS08030, EFAU004_RS05580, WP_002321826.1, EFAU004_RS10585, E6A31_RS06155, WP_002303477.1, WP_002294831.1, WP_014386999.1_A, WP_014387035.1, E6A31_RS09355, E6A31_RS05555